Cardiolipin Biosynthesis CL(a-13:0/i-14:0/a-13:0/a-17:0)[rac] (PW591515)

Organism: Bos taurus
Category: Metabolic
Propagated by homology from PW397529

Summary
Cardiolipin (CL) is an important component of the inner mitochondrial membrane where it constitutes about 20% of the total lipid composition. It is essential for the optimal function of numerous enzymes that are involved in mitochondrial energy metabolism (Wikipedia). Cardiolipin biosynthesis occurs mainly in the mitochondria, but there also exists an alternative synthesis route for CDP-diacylglycerol that takes place in the endoplasmic reticulum. This second route may supplement this pathway. All membrane-localized enzymes are coloured dark green in the image. First, dihydroxyacetone phosphate (or glycerone phosphate) from glycolysis is used by the cytosolic enzyme glycerol-3-phosphate dehydrogenase [NAD(+)] to synthesize sn-glycerol 3-phosphate. Second, the mitochondrial outer membrane enzyme glycerol-3-phosphate acyltransferase esterifies an acyl-group to the sn-1 position of sn-glycerol 3-phosphate to form 1-acyl-sn-glycerol 3-phosphate (lysophosphatidic acid or LPA). Third, the enzyme 1-acyl-sn-glycerol-3-phosphate acyltransferase converts LPA into phosphatidic acid (PA or 1,2-diacyl-sn-glycerol 3-phosphate) by esterifying an acyl-group to the sn-2 position of the glycerol backbone. PA is then transferred to the inner mitochondrial membrane to continue cardiolipin synthesis. Fourth, magnesium-dependent phosphatidate cytidylyltransferase catalyzes the conversion of PA into CDP-diacylglycerol. Fifth, CDP-diacylglycerol--glycerol-3-phosphate 3-phosphatidyltransferase synthesizes phosphatidylglycerophosphate (PGP). Sixth, phosphatidylglycerophosphatase and protein-tyrosine phosphatase dephosphorylates PGP to form phosphatidylglycerol (PG). Last, cardiolipin synthase catalyzes the synthesis of cardiolipin by transferring a phosphatidyl group from a second CDP-diacylglycerol to PG. It requires a divalent metal cation cofactor.

Reactions among these elements
1. Dihydroxyacetone phosphate + NADH => Glycerol 3-phosphate + NAD; enzyme: Glycerol-3-phosphate dehydrogenase [NAD(+)], cytoplasmic (GPD1)
2. Anteisotridecanoyl-CoA + Glycerol 3-phosphate => Coenzyme A + LysoPA(a-13:0/0:0); enzyme: Glycerol-3-phosphate acyltransferase
3. LysoPA(a-13:0/0:0) + Isotetradecanoyl-CoA => PA(a-13:0/i-14:0) + Coenzyme A; enzyme: 1-Acyl-sn-glycerol-3-phosphate acyltransferase epsilon
4. Cytidine triphosphate + PA(a-13:0/i-14:0) => Pyrophosphate + CDP-DG(a-13:0/i-14:0); enzyme: Phosphatidate cytidylyltransferase 2
5. CDP-DG(a-13:0/i-14:0) + Glycerol 3-phosphate => PGP(a-13:0/i-14:0) + Cytidine monophosphate; enzyme: CDP-diacylglycerol--glycerol-3-phosphate 3-phosphatidyltransferase, mitochondrial

Proteins
Glycerol-3-phosphate dehydrogenase [NAD(+)], cytoplasmic (GPD1, Q5EA88); Glycerol-3-phosphate dehydrogenase [NAD(+)], cytoplasmic (GPD1, Q2HJE6); Phosphatidate cytidylyltransferase 2 (CDS2, A0JNC1); CDP-diacylglycerol--glycerol-3-phosphate 3-phosphatidyltransferase, mitochondrial (PGS1, Q2KJ28); Glycerol-3-phosphate acyltransferase; 1-Acyl-sn-glycerol-3-phosphate acyltransferase epsilon; Phosphatidylglycerophosphatase and protein-tyrosine phosphatase 1; Cardiolipin synthase

Genes in the diagram
GPAM, AGPAT4, PTPMT1, CRLS1

Metabolites
Anteisotridecanoyl-CoA; CDP-DG(a-13:0/a-17:0); CDP-DG(a-13:0/i-14:0); Coenzyme A; Cytidine monophosphate; Cytidine triphosphate; Dihydroxyacetone phosphate; Glycerol 3-phosphate; Hydrogen Ion; Isotetradecanoyl-CoA; LysoPA(a-13:0/0:0); NAD; NADH; PA(a-13:0/i-14:0); PG(16:0/16:0); PGP(a-13:0/i-14:0); Phosphate; Pyrophosphate; Water